One subsystem of AGORA2 Streptococcus mutans N34, a genome-scale metabolic model of Streptococcus mutans N34, version 2.01: 130 reactions and 41 genes.

1. 14-methyl-hexa-decanoyl-ACP[acyl-carrier-protein] transferase, EC 2.3.1.180
   14-methyl-hexa-decanoyl-ACP + CoA ⇌ acyl carrier protein + fa12coa,Anteiso-C17:0 CoA Anteisoheptadecanoyl-CoA  (cytosol)
   Genes: SMU66_RS07605 or SMU66_RS07610 or WP_002284376.1 or SMU66_RS07615 or WP_002284784.1 or SMU66_RS07630 or SMU66_RS02510

2. 2-methylbutanoyl-CoA[acyl-carrier-protein] transferase, EC 2.3.1.180
   2-methylbutanoyl-CoA(4-) + acyl carrier protein ⇌ 2-methylbutanoyl-ACP,2-methylbutyryl-ACP + CoA  (cytosol)
   Genes: SMU66_RS07610 or SMU66_RS07605 or SMU66_RS07615 or WP_002284376.1 or SMU66_RS07630 or WP_002284784.1 or SMU66_RS02510

3. 12-methyl-tetra-decanoyl-ACP[acyl-carrier-protein] transferase, EC 2.3.1.180
   12-methyl-tetra-decanoyl-ACP + CoA ⇌ acyl carrier protein + fa4coa,Anteiso-C15:0 CoA Anteisopentadecanoyl-CoA  (cytosol)
   Genes: SMU66_RS02510 or WP_002284784.1 or SMU66_RS07630 or WP_002284376.1 or SMU66_RS07615 or SMU66_RS07605 or SMU66_RS07610

4. 2-methylpropionyl-CoA[acyl-carrier-protein] transferase, EC 2.3.1.180
   acyl carrier protein + isobutyryl-CoA(4-) ⇌ 2-methylpropionyl-ACP,isobutyryl-ACP + CoA  (cytosol)
   Genes: SMU66_RS02510 or WP_002284784.1 or SMU66_RS07630 or WP_002284376.1 or SMU66_RS07615 or SMU66_RS07605 or SMU66_RS07610

5. 14-methyl-pentadecanoyl-ACP[acyl-carrier-protein] transferase, EC 2.3.1.180
   14-methyl-pentadecanoyl-ACP + CoA ⇌ acyl carrier protein + fa6coa,Iso-C16:0 CoA Isohexadecanoyl-CoA  (cytosol)
   Genes: SMU66_RS07615 or WP_002284376.1 or SMU66_RS07610 or SMU66_RS07605 or SMU66_RS02510 or SMU66_RS07630 or WP_002284784.1

6. 15-methyl-hexa-decanoyl-ACP[acyl-carrier-protein] transferase, EC 2.3.1.180
   15-methyl-hexa-decanoyl-ACP + CoA ⇌ acyl carrier protein + fa11coa, Iso-C17:0 CoA Isoheptadecanoyl-CoA  (cytosol)
   Genes: SMU66_RS07615 or WP_002284376.1 or SMU66_RS07610 or SMU66_RS07605 or SMU66_RS02510 or SMU66_RS07630 or WP_002284784.1

7. 13-methyl-tetra-decanoyl-ACP[acyl-carrier-protein] transferase, EC 2.3.1.180
   13-methyl-tetra-decanoyl-ACP + CoA ⇌ acyl carrier protein + fa3coa,Iso-C15:0 CoA Isopentadecanoyl-CoA  (cytosol)
   Genes: SMU66_RS02510 or WP_002284784.1 or SMU66_RS07630 or WP_002284376.1 or SMU66_RS07615 or SMU66_RS07605 or SMU66_RS07610

8. 12-methyl-tridecanoyl-ACP[acyl-carrier-protein] transferase, EC 2.3.1.180
   12-methyl-tridecanoyl-ACP + CoA ⇌ acyl carrier protein + fa1coa,Iso-C14:0 CoA Isotetradecanoyl-CoA  (cytosol)
   Genes: SMU66_RS07610 or SMU66_RS07605 or SMU66_RS07615 or WP_002284376.1 or SMU66_RS07630 or WP_002284784.1 or SMU66_RS02510

9. 3-methylbutanoyl-CoA[acyl-carrier-protein] transferase, EC 2.3.1.180
   acyl carrier protein + Isovaleryl-CoA ⇌ 3-methylbutanoyl-ACP,isovaleryl-ACP + CoA  (cytosol)
   Genes: WP_002284784.1 or SMU66_RS07630 or SMU66_RS02510 or SMU66_RS07605 or SMU66_RS07610 or WP_002284376.1 or SMU66_RS07615

10. Malonyl CoAacyl carrier protein S malonyltransferase
   acyl carrier protein + Malonyl-CoA → CoA + Malonyl-[acyl-carrier protein]  (cytosol)
   Genes: SMU66_RS07605 or SMU66_RS07610 or WP_002284376.1 or SMU66_RS07615 or WP_002284784.1 or SMU66_RS07630 or SMU66_RS02510

11. hexadecanoyl-ACP[acyl-carrier-protein] transferase, EC 2.3.1.180
   CoA + Palmitoyl-ACP (n-C16:0ACP) ⇌ acyl carrier protein + Palmitoyl-CoA (n-C16:0CoA)  (cytosol)
   Genes: SMU66_RS02510 or SMU66_RS07630 or WP_002284784.1 or SMU66_RS07615 or WP_002284376.1 or SMU66_RS07610 or SMU66_RS07605

12. stearyl-ACP[acyl-carrier-protein] transferase, EC 2.3.1.180
   CoA + Octadecanoyl-ACP (n-C18:0ACP) ⇌ acyl carrier protein + Stearoyl-CoA (n-C18:0CoA)  (cytosol)
   Genes: SMU66_RS02510 or SMU66_RS07630 or WP_002284784.1 or SMU66_RS07615 or WP_002284376.1 or SMU66_RS07610 or SMU66_RS07605

13. tetradecanoyl-ACP[acyl-carrier-protein] transferase, EC 2.3.1.180
   CoA + Myristoyl-ACP (n-C14:0ACP) ⇌ acyl carrier protein + Tetradecanoyl-CoA (n-C14:0CoA)  (cytosol)
   Genes: WP_002284376.1 or SMU66_RS07615 or SMU66_RS07605 or SMU66_RS07610 or SMU66_RS02510 or WP_002284784.1 or SMU66_RS07630

14. myristoyl-1-acylglycerol-3-phosphate O-acyltransferase, EC 2.3.1.51
   1-tetradecanoyl-sn-glycerol 3-phosphate + Tetradecanoyl-CoA (n-C14:0CoA) → CoA + 1,2-ditetradecanoyl-sn-glycerol 3-phosphate  (cytosol)
   Genes: I6L88_RS06015 or SMU66_RS00920

15. CDP-diacylglycerol synthetase (n-C14:0), EC 2.7.7.41
   CTP + H+ + 1,2-ditetradecanoyl-sn-glycerol 3-phosphate → CDP-1,2-ditetradecanoylglycerol + Diphosphate  (cytosol)
   Genes: I6L88_RS00795 or SMU66_RS00215

16. Phosphatidylglycerol synthase (n-C14:0), EC 2.7.8.5
   CDP-1,2-ditetradecanoylglycerol + Glycerol 3-phosphate → CMP + H+ + Phosphatidylglycerophosphate (ditetradecanoyl, n-C14:0)  (cytosol)
   Genes: SMU66_RS05790 or WP_002262451.1

17. phosphatidylglycerol phosphate phosphatase (n-C14:0), EC 3.1.3.27
   H2O + Phosphatidylglycerophosphate (ditetradecanoyl, n-C14:0) → Phosphatidylglycerol (ditetradecanoyl, n-C14:0) + phosphate  (cytosol)
   Genes: SMU66_RS09260

18. myristoyl-cardiolipin synthase, EC 2.7.8.-
   2 Phosphatidylglycerol (ditetradecanoyl, n-C14:0) ⇌ cardiolipin (tetratetradecanoyl, n-C14:0) + Glycerol  (cytosol)
   Genes: SMU66_RS08830

19. palmitoyl-cardiolipin synthase, EC 2.7.8.-
   2 Phosphatidylglycerol (dihexadecanoyl, n-C16:0) ⇌ cardiolipin (tetrahexadecanoyl, n-C16:0) + Glycerol  (cytosol)
   Genes: SMU66_RS08830

20. stearoyl-cardiolipin synthase, EC 2.7.8.-
   2 Phosphatidylglycerol (dioctadecanoyl, n-C18:0) ⇌ cardiolipin (tetraoctadecanoyl, n-C18:0) + Glycerol  (cytosol)
   Genes: SMU66_RS08830

21. anteisopentadecanoyl-cardiolipin synthase, EC 2.7.8.-
   2 Phosphatidylglycerol (12-methyl-tetradecanoyl, anteiso-C15) ⇌ cardiolipin (12-methyl-tetradecanoyl, anteiso-C15) + Glycerol  (cytosol)
   Genes: SMU66_RS08830

22. anteisoheptadecanoyl-cardiolipin synthase, EC 2.7.8.-
   2 Phosphatidylglycerol (14-methyl-hexadecanoyl, anteiso-C17) ⇌ cardiolipin (14-methyl-hexadecanoyl, anteiso-C17) + Glycerol  (cytosol)
   Genes: SMU66_RS08830

23. isotetradecanoyl-cardiolipin synthase, EC 2.7.8.-
   2 Phosphatidylglycerol (12-methyltridecanoyl, iso-C14) ⇌ cardiolipin (12-methyl-tridecanoyl, iso-C14) + Glycerol  (cytosol)
   Genes: SMU66_RS08830

24. isopentadecanoyl-cardiolipin synthase, EC 2.7.8.-
   2 Phosphatidylglycerol (13-methyltetradecanoyl, iso-C15) ⇌ cardiolipin (13-methyl-tetradecanoyl, iso-C15) + Glycerol  (cytosol)
   Genes: SMU66_RS08830

25. isohexadecanoyl-cardiolipin synthase, EC 2.7.8.-
   2 Phosphatidylglycerol (14-methylpentadecanoyl, iso-C16) ⇌ cardiolipin (14-methyl-pentadecanoyl, iso-C16) + Glycerol  (cytosol)
   Genes: SMU66_RS08830

26. isoheptadecanoyl-cardiolipin synthase, EC 2.7.8.-
   2 Phosphatidylglycerol (15-methyl-hexadecanoyl, iso-C17) ⇌ cardiolipin (15-methyl-hexadecanoyl, iso-C17) + Glycerol  (cytosol)
   Genes: SMU66_RS08830

27. Glycerol dehydrogenase, EC 1.1.1.6
   Glycerol + NAD+ → glycerone + H+ + NADH  (cytosol)
   Genes: (SMU66_RS05095 or WP_002267044.1 or SMU66_RS07735 or WP_002284583.1) or (WP_002284583.1 or SMU66_RS07735 or SMU66_RS05095 or WP_002267044.1)

28. stearoyl-1-acylglycerol-3-phosphate O-acyltransferase, EC 2.3.1.51
   1-octadecanoyl-sn-glycerol 3-phosphate + Stearoyl-CoA (n-C18:0CoA) → CoA + 1,2-dioctadecanoyl-sn-glycerol 3-phosphate  (cytosol)
   Genes: I6L88_RS06015 or SMU66_RS00920

29. CDP-diacylglycerol synthetase (n-C18:0), EC 2.7.7.41
   CTP + H+ + 1,2-dioctadecanoyl-sn-glycerol 3-phosphate → CDP-1,2-dioctadecanoylglycerol + Diphosphate  (cytosol)
   Genes: I6L88_RS00795 or SMU66_RS00215

30. Phosphatidylglycerol synthase (n-C18:0), EC 2.7.8.5
   CDP-1,2-dioctadecanoylglycerol + Glycerol 3-phosphate → CMP + H+ + Phosphatidylglycerophosphate (dioctadecanoyl, n-C18:0)  (cytosol)
   Genes: SMU66_RS05790 or WP_002262451.1

31. phosphatidylglycerol phosphate phosphatase (n-C18:0), EC 3.1.3.27
   H2O + Phosphatidylglycerophosphate (dioctadecanoyl, n-C18:0) → Phosphatidylglycerol (dioctadecanoyl, n-C18:0) + phosphate  (cytosol)
   Genes: SMU66_RS09260

32. Phosphatidylserine syntase (n-C18:0), EC 2.7.8.8
   CDP-1,2-dioctadecanoylglycerol + L-serine → CMP + H+ + phosphatidylserine (dioctadecanoyl, n-C18:0)  (cytosol)

33. Phosphatidylserine decarboxylase (n-C18:0), EC 4.1.1.65
   H+ + phosphatidylserine (dioctadecanoyl, n-C18:0) → CO2 + phosphatidylethanolamine (dioctadecanoyl, n-C18:0)  (cytosol)

34. Phosphatidate phosphatase (n-C18:0), EC 3.1.3.4
   H2O + 1,2-dioctadecanoyl-sn-glycerol 3-phosphate → 1,2-Diacyl-sn-glycerol (dioctadecanoyl, n-C18:0) + phosphate  (cytosol)

35. diacylglycerol kinase (n-C18:0), EC 2.7.1.107
   1,2-Diacyl-sn-glycerol (dioctadecanoyl, n-C18:0) + ATP → ADP + H+ + 1,2-dioctadecanoyl-sn-glycerol 3-phosphate  (cytosol)
   Genes: SMU66_RS04160 or I6L88_RS02015

36. palmitoyl-1-acylglycerol-3-phosphate O-acyltransferase, EC 2.3.1.51
   1-hexadecanoyl-sn-glycerol 3-phosphate + Palmitoyl-CoA (n-C16:0CoA) → CoA + 1,2-dihexadecanoyl-sn-glycerol 3-phosphate  (cytosol)
   Genes: SMU66_RS00920 or I6L88_RS06015

37. CDP-diacylglycerol synthetase (n-C16:0), EC 2.7.7.41
   CTP + H+ + 1,2-dihexadecanoyl-sn-glycerol 3-phosphate → CDP-1,2-dihexadecanoylglycerol + Diphosphate  (cytosol)
   Genes: SMU66_RS00215 or I6L88_RS00795

38. Phosphatidylglycerol synthase (n-C16:0), EC 2.7.8.5
   CDP-1,2-dihexadecanoylglycerol + Glycerol 3-phosphate → CMP + H+ + Phosphatidylglycerophosphate (dihexadecanoyl, n-C16:0)  (cytosol)
   Genes: SMU66_RS05790 or WP_002262451.1

39. phosphatidylglycerol phosphate phosphatase (n-C16:0), EC 3.1.3.27
   H2O + Phosphatidylglycerophosphate (dihexadecanoyl, n-C16:0) → Phosphatidylglycerol (dihexadecanoyl, n-C16:0) + phosphate  (cytosol)
   Genes: SMU66_RS09260

40. isotetradecanoyl-1-acylglycerol-3-phosphate O-acyltransferase, EC 2.3.1.51
   1-isotetradecanoyl-sn-glycerol 3-phosphate (12-methyl-tridecanoyl, iso-C14) + fa1coa,Iso-C14:0 CoA Isotetradecanoyl-CoA → CoA + H+ + 1,2-diisotetradecanoyl-sn-glycerol 3-phosphate (12-methyl-tridecanoyl, iso-C14)  (cytosol)
   Genes: SMU66_RS00920 or I6L88_RS06015

41. isotetradecanoyl-phosphatidate cytidylyltransferase, EC 2.7.7.41
   CTP + H+ + 1,2-diisotetradecanoyl-sn-glycerol 3-phosphate (12-methyl-tridecanoyl, iso-C14) → CDP-1,2-diisotetradecanoylglycerol (12-methyl-tridecanoyl, iso-C14) + Diphosphate  (cytosol)
   Genes: I6L88_RS00795 or SMU66_RS00215

42. isotetradecanoyl-CDPdiacylglycerolsn-glycerol-3-phosphate 3-phosphatidyltransferase, EC 2.7.8.5
   CDP-1,2-diisotetradecanoylglycerol (12-methyl-tridecanoyl, iso-C14) + Glycerol 3-phosphate → CMP + H+ + Phosphatidylglycerophosphate (12-methyltridecanoyl, iso-C14)  (cytosol)
   Genes: SMU66_RS05790 or WP_002262451.1

43. isotetradecanoyl-Phosphatidylglycerophosphate phosphohydrolase, EC 3.1.3.27
   H2O + Phosphatidylglycerophosphate (12-methyltridecanoyl, iso-C14) → Phosphatidylglycerol (12-methyltridecanoyl, iso-C14) + phosphate  (cytosol)
   Genes: SMU66_RS09260

44. isotetradecanoyl-glycerol-3-phosphate O-acyltransferase, EC 2.3.1.15
   Glycerol 3-phosphate + H+ + fa1coa,Iso-C14:0 CoA Isotetradecanoyl-CoA → 1-isotetradecanoyl-sn-glycerol 3-phosphate (12-methyl-tridecanoyl, iso-C14) + CoA  (cytosol)
   Genes: WP_002268210.1 or (SMU66_RS07905 and SMU66_RS05955)

45. isopentadecanoyl-1-acylglycerol-3-phosphate O-acyltransferase, EC 2.3.1.51
   1-isopentadecanoyl-sn-glycerol 3-phosphate (13-methyl-tetradecanoyl, iso-C15) + fa3coa,Iso-C15:0 CoA Isopentadecanoyl-CoA → CoA + H+ + 1,2-diisopentadecanoyl-sn-glycerol 3-phosphate (13-methyl-tetradecanoyl, iso-C15)  (cytosol)
   Genes: SMU66_RS00920 or I6L88_RS06015

46. isopentadecanoyl-phosphatidate cytidylyltransferase, EC 2.7.7.41
   CTP + H+ + 1,2-diisopentadecanoyl-sn-glycerol 3-phosphate (13-methyl-tetradecanoyl, iso-C15) → CDP-1,2-diisopentadecanoylglycerol (13-methyl-tetradecanoyl, iso-C15) + Diphosphate  (cytosol)
   Genes: I6L88_RS00795 or SMU66_RS00215

47. isopentadecanoyl-CDPdiacylglycerolsn-glycerol-3-phosphate 3-phosphatidyltransferase, EC 2.7.8.5
   CDP-1,2-diisopentadecanoylglycerol (13-methyl-tetradecanoyl, iso-C15) + Glycerol 3-phosphate → CMP + H+ + Phosphatidylglycerophosphate (13-methyltetradecanoyl, iso-C15)  (cytosol)
   Genes: WP_002262451.1 or SMU66_RS05790

48. isopentadecanoyl-Phosphatidylglycerophosphate phosphohydrolase, EC 3.1.3.27
   H2O + Phosphatidylglycerophosphate (13-methyltetradecanoyl, iso-C15) → Phosphatidylglycerol (13-methyltetradecanoyl, iso-C15) + phosphate  (cytosol)
   Genes: SMU66_RS09260

49. isopentadecanoyl-glycerol-3-phosphate O-acyltransferase, EC 2.3.1.15
   Glycerol 3-phosphate + H+ + fa3coa,Iso-C15:0 CoA Isopentadecanoyl-CoA → 1-isopentadecanoyl-sn-glycerol 3-phosphate (13-methyl-tetradecanoyl, iso-C15) + CoA  (cytosol)
   Genes: WP_002268210.1 or (SMU66_RS05955 and SMU66_RS07905)

50. isoheptadecanoyl-1-acylglycerol-3-phosphate O-acyltransferase, EC 2.3.1.51
   1-isoheptadecanoyl-sn-glycerol 3-phosphate (15-methyl-hexadecanoyl, iso-C17) + fa11coa, Iso-C17:0 CoA Isoheptadecanoyl-CoA → CoA + 1,2-diisoheptadecanoyl-sn-glycerol 3-phosphate (15-methyl-hexadecanoyl, iso-C17)  (cytosol)
   Genes: SMU66_RS00920 or I6L88_RS06015

51. isoheptadecanoyl-phosphatidate cytidylyltransferase, EC 2.7.7.41
   CTP + H+ + 1,2-diisoheptadecanoyl-sn-glycerol 3-phosphate (15-methyl-hexadecanoyl, iso-C17) → CDP-1,2-diisoheptadecanoylglycerol (15-methyl-hexadecanoyl, iso-C17) + Diphosphate  (cytosol)
   Genes: SMU66_RS00215 or I6L88_RS00795

52. isoheptadecanoyl-CDPdiacylglycerolsn-glycerol-3-phosphate 3-phosphatidyltransferase, EC 2.7.8.5
   CDP-1,2-diisoheptadecanoylglycerol (15-methyl-hexadecanoyl, iso-C17) + Glycerol 3-phosphate → CMP + H+ + Phosphatidylglycerophosphate (15-methyl-hexadecanoyl, iso-C17)  (cytosol)
   Genes: SMU66_RS05790 or WP_002262451.1

53. isoheptadecanoyl-Phosphatidylglycerophosphate phosphohydrolase, EC 3.1.3.27
   H2O + Phosphatidylglycerophosphate (15-methyl-hexadecanoyl, iso-C17) → Phosphatidylglycerol (15-methyl-hexadecanoyl, iso-C17) + phosphate  (cytosol)
   Genes: SMU66_RS09260

54. isoheptadecanoyl-CDPdiacylglycerol-serine O-phosphatidyltransferase, EC 2.7.8.8
   CDP-1,2-diisoheptadecanoylglycerol (15-methyl-hexadecanoyl, iso-C17) + L-serine → CMP + H+ + Phosphatidylserine (15-methyl-hexadecanoyl, iso-C17)  (cytosol)

55. isoheptadecanoyl-phosphatidylserine decarboxylase, EC 4.1.1.65
   H+ + Phosphatidylserine (15-methyl-hexadecanoyl, iso-C17) → CO2 + Phosphatidylethanolamine (15-methyl-hexadecanoyl, iso-C17)  (cytosol)

56. isoheptadecanoyl-phosphatidic acid phosphatase, EC 3.1.3.4
   H2O + 1,2-diisoheptadecanoyl-sn-glycerol 3-phosphate (15-methyl-hexadecanoyl, iso-C17) → 1,2-Diisoheptadecanoyl-sn-glycerol + phosphate  (cytosol)

57. isoheptadecanoyl-Diacylglycerol kinase, EC 2.7.1.107
   1,2-Diisoheptadecanoyl-sn-glycerol + ATP → ADP + H+ + 1,2-diisoheptadecanoyl-sn-glycerol 3-phosphate (15-methyl-hexadecanoyl, iso-C17)  (cytosol)
   Genes: I6L88_RS02015 or SMU66_RS04160

58. isoheptadecanoyl-glycerol-3-phosphate O-acyltransferase, EC 2.3.1.15
   Glycerol 3-phosphate + fa11coa, Iso-C17:0 CoA Isoheptadecanoyl-CoA → 1-isoheptadecanoyl-sn-glycerol 3-phosphate (15-methyl-hexadecanoyl, iso-C17) + CoA  (cytosol)
   Genes: WP_002268210.1 or (SMU66_RS05955 and SMU66_RS07905)

59. isohexadecanoyl-1-acylglycerol-3-phosphate O-acyltransferase, EC 2.3.1.51
   1-isohexadecanoyl-sn-glycerol 3-phosphate (14-methyl-pentadecanoyl, iso-C16) + fa6coa,Iso-C16:0 CoA Isohexadecanoyl-CoA → CoA + H+ + 1,2-diisohexadecanoyl-sn-glycerol 3-phosphate (14-methyl-pentadecanoyl, iso-C16)  (cytosol)
   Genes: SMU66_RS00920 or I6L88_RS06015

60. isohexadecanoyl-phosphatidate cytidylyltransferase, EC 2.7.7.41
   CTP + H+ + 1,2-diisohexadecanoyl-sn-glycerol 3-phosphate (14-methyl-pentadecanoyl, iso-C16) → CDP-1,2-diisohexadecanoylglycerol (14-methyl-pentadecanoyl, iso-C16) + Diphosphate  (cytosol)
   Genes: I6L88_RS00795 or SMU66_RS00215

61. isohexadecanoyl-CDPdiacylglycerolsn-glycerol-3-phosphate 3-phosphatidyltransferase, EC 2.7.8.5
   CDP-1,2-diisohexadecanoylglycerol (14-methyl-pentadecanoyl, iso-C16) + Glycerol 3-phosphate → CMP + H+ + Phosphatidylglycerophosphate (14-methylpentadecanoyl, iso-C16)  (cytosol)
   Genes: WP_002262451.1 or SMU66_RS05790

62. isohexadecanoyl-Phosphatidylglycerophosphate phosphohydrolase, EC 3.1.3.27
   H2O + Phosphatidylglycerophosphate (14-methylpentadecanoyl, iso-C16) → Phosphatidylglycerol (14-methylpentadecanoyl, iso-C16) + phosphate  (cytosol)
   Genes: SMU66_RS09260

63. isohexadecanoyl-glycerol-3-phosphate O-acyltransferase, EC 2.3.1.15
   Glycerol 3-phosphate + H+ + fa6coa,Iso-C16:0 CoA Isohexadecanoyl-CoA → 1-isohexadecanoyl-sn-glycerol 3-phosphate (14-methyl-pentadecanoyl, iso-C16) + CoA  (cytosol)
   Genes: WP_002268210.1 or (SMU66_RS05955 and SMU66_RS07905)

64. anteisopentadecanoyl-1-acylglycerol-3-phosphate O-acyltransferase, EC 2.3.1.51
   1-anteisopentadecanoyl-sn-glycerol 3-phosphate (12-methyl-tetradecanoyl, anteiso-C15) + fa4coa,Anteiso-C15:0 CoA Anteisopentadecanoyl-CoA → CoA + H+ + 1,2-dianteisopentadecanoyl-sn-glycerol 3-phosphate (12-methyl-tetradecanoyl, anteiso-C15)  (cytosol)
   Genes: SMU66_RS00920 or I6L88_RS06015

65. anteisopentadecanoyl-phosphatidate cytidylyltransferase, EC 2.7.7.41
   CTP + H+ + 1,2-dianteisopentadecanoyl-sn-glycerol 3-phosphate (12-methyl-tetradecanoyl, anteiso-C15) → CDP-1,2-dianteisopentadecanoylglycerol (12-methyl-tetradecanoyl, anteiso-C15) + Diphosphate  (cytosol)
   Genes: I6L88_RS00795 or SMU66_RS00215

66. anteisopentadecanoyl-CDPdiacylglycerolsn-glycerol-3-phosphate 3-phosphatidyltransferase, EC 2.7.8.5
   CDP-1,2-dianteisopentadecanoylglycerol (12-methyl-tetradecanoyl, anteiso-C15) + Glycerol 3-phosphate → CMP + H+ + Phosphatidylglycerophosphate (12-methyl-tetradecanoyl, anteiso-C15)  (cytosol)
   Genes: SMU66_RS05790 or WP_002262451.1

67. anteisopentadecanoyl-Phosphatidylglycerophosphate phosphohydrolase, EC 3.1.3.27
   H2O + Phosphatidylglycerophosphate (12-methyl-tetradecanoyl, anteiso-C15) → Phosphatidylglycerol (12-methyl-tetradecanoyl, anteiso-C15) + phosphate  (cytosol)
   Genes: SMU66_RS09260

68. anteisopentadecanoyl-glycerol-3-phosphate O-acyltransferase, EC 2.3.1.15
   fa4coa,Anteiso-C15:0 CoA Anteisopentadecanoyl-CoA + Glycerol 3-phosphate + H+ → 1-anteisopentadecanoyl-sn-glycerol 3-phosphate (12-methyl-tetradecanoyl, anteiso-C15) + CoA  (cytosol)
   Genes: WP_002268210.1 or (SMU66_RS07905 and SMU66_RS05955)

69. anteisoheptadecanoyl-1-acylglycerol-3-phosphate O-acyltransferase, EC 2.3.1.51
   1-anteisoheptadecanoyl-sn-glycerol 3-phosphate (14-methyl-hexadecanoyl, anteiso-C17) + fa12coa,Anteiso-C17:0 CoA Anteisoheptadecanoyl-CoA → CoA + 1,2-dianteisoheptadecanoyl-sn-glycerol 3-phosphate (14-methyl-hexadecanoyl, anteiso-C17)  (cytosol)
   Genes: I6L88_RS06015 or SMU66_RS00920

70. anteisoheptadecanoyl-phosphatidate cytidylyltransferase, EC 2.7.7.41
   CTP + H+ + 1,2-dianteisoheptadecanoyl-sn-glycerol 3-phosphate (14-methyl-hexadecanoyl, anteiso-C17) → CDP-1,2-dianteisoheptadecanoylglycerol (14-methyl-hexadecanoyl, anteiso-C17) + Diphosphate  (cytosol)
   Genes: SMU66_RS00215 or I6L88_RS00795

71. anteisoheptadecanoyl-CDPdiacylglycerolsn-glycerol-3-phosphate 3-phosphatidyltransferase, EC 2.7.8.5
   CDP-1,2-dianteisoheptadecanoylglycerol (14-methyl-hexadecanoyl, anteiso-C17) + Glycerol 3-phosphate → CMP + H+ + Phosphatidylglycerophosphate (14-methyl-hexadecanoyl, anteiso-C17)  (cytosol)
   Genes: WP_002262451.1 or SMU66_RS05790

72. anteisoheptadecanoyl-Phosphatidylglycerophosphate phosphohydrolase, EC 3.1.3.27
   H2O + Phosphatidylglycerophosphate (14-methyl-hexadecanoyl, anteiso-C17) → Phosphatidylglycerol (14-methyl-hexadecanoyl, anteiso-C17) + phosphate  (cytosol)
   Genes: SMU66_RS09260

73. anteisoheptadecanoyl-CDPdiacylglycerol-serine O-phosphatidyltransferase, EC 2.7.8.8
   CDP-1,2-dianteisoheptadecanoylglycerol (14-methyl-hexadecanoyl, anteiso-C17) + L-serine → CMP + H+ + Phosphatidylserine (14-methyl-hexadecanoyl, anteiso-C17)  (cytosol)

74. anteisoheptadecanoyl-phosphatidylserine decarboxylase, EC 4.1.1.65
   H+ + Phosphatidylserine (14-methyl-hexadecanoyl, anteiso-C17) → CO2 + Phosphatidylethanolamine (14-methyl-hexadecanoyl, anteiso-C17)  (cytosol)

75. anteisoheptadecanoyl-phosphatidic acid phosphatase, EC 3.1.3.4
   H2O + 1,2-dianteisoheptadecanoyl-sn-glycerol 3-phosphate (14-methyl-hexadecanoyl, anteiso-C17) → 1,2-Dianteisoheptadecanoyl-sn-glycerol + phosphate  (cytosol)

76. anteisoheptadecanoyl-UDP-glucosyltransferase (monoglucosyl)
   1,2-Dianteisoheptadecanoyl-sn-glycerol + UDPglucose ⇌ H+ + Monoglucosyl-1,2 dianteisoheptadecanoylglycerol + UDP  (cytosol)

77. anteisoheptadecanoyl-UDP-glucosyltransferase (diglucosyl)
   Monoglucosyl-1,2 dianteisoheptadecanoylglycerol + UDPglucose ⇌ Diglucosyl-1,2 dianteisoheptadecanoylglycerol + H+ + UDP  (cytosol)

78. anteisoheptadecanoyl-Diacylglycerol kinase, EC 2.7.1.107
   1,2-Dianteisoheptadecanoyl-sn-glycerol + ATP → ADP + H+ + 1,2-dianteisoheptadecanoyl-sn-glycerol 3-phosphate (14-methyl-hexadecanoyl, anteiso-C17)  (cytosol)
   Genes: I6L88_RS02015 or SMU66_RS04160

79. anteisoheptadecanoyl-glycerol-3-phosphate O-acyltransferase, EC 2.3.1.15
   fa12coa,Anteiso-C17:0 CoA Anteisoheptadecanoyl-CoA + Glycerol 3-phosphate → 1-anteisoheptadecanoyl-sn-glycerol 3-phosphate (14-methyl-hexadecanoyl, anteiso-C17) + CoA  (cytosol)
   Genes: WP_002268210.1 or (SMU66_RS07905 and SMU66_RS05955)

80. apolipoprotein N acyl transferase, EC 2.3.1.-
   Acetyl-CoA + H2O + 2,3,4,5-Tetrahydrodipicolinate ⇌ N Acetyl L 2 amino 6 oxopimelate + CoA  (cytosol)
   Genes: 857131.3.693.peg

81. diacylglycerol kinase (n-C12:0), EC 2.7.1.107
   1,2-Diacyl-sn-glycerol (didodecanoyl, n-C12:0) + ATP → ADP + H+ + 1,2-didodecanoyl-sn-glycerol 3-phosphate  (cytosol)
   Genes: I6L88_RS02015 or SMU66_RS04160

82. CDP-diacylglycerol synthetase (n-C12:0), EC 2.7.7.41
   CTP + H+ + 1,2-didodecanoyl-sn-glycerol 3-phosphate → CDP-1,2-didodecanoylglycerol + Diphosphate  (cytosol)
   Genes: SMU66_RS00215 or I6L88_RS00795

83. Phosphatidylglycerol synthase (n-C12:0), EC 2.7.8.5
   CDP-1,2-didodecanoylglycerol + Glycerol 3-phosphate → CMP + H+ + Phosphatidylglycerophosphate (didodecanoyl, n-C12:0)  (cytosol)
   Genes: SMU66_RS05790 or WP_002262451.1

84. phosphatidylglycerol phosphate phosphatase (n-C14:0), EC 3.1.3.27
   H2O + Phosphatidylglycerophosphate (didodecanoyl, n-C12:0) → Phosphatidylglycerol (didodecanoyl, n-C12:0) + phosphate  (cytosol)
   Genes: SMU66_RS09260

85. diacylglycerol kinase (n-C14:0), EC 2.7.1.107
   1,2-Diacyl-sn-glycerol (ditetradecanoyl, n-C14:0) + ATP → ADP + H+ + 1,2-ditetradecanoyl-sn-glycerol 3-phosphate  (cytosol)
   Genes: I6L88_RS02015 or SMU66_RS04160

86. diacylglycerol kinase (n-C14:1), EC 2.7.1.107
   1,2-Diacyl-sn-glycerol (ditetradec-7-enoyl, n-C14:1) + ATP → ADP + H+ + 1,2-ditetradec-7-enoyl-sn-glycerol 3-phosphate  (cytosol)
   Genes: I6L88_RS02015 or SMU66_RS04160

87. CDP-diacylglycerol synthetase (n-C14:1), EC 2.7.7.41
   CTP + H+ + 1,2-ditetradec-7-enoyl-sn-glycerol 3-phosphate → CDP-1,2-ditetradec-7-enoylglycerol + Diphosphate  (cytosol)
   Genes: I6L88_RS00795 or SMU66_RS00215

88. Phosphatidylglycerol synthase (n-C14:1), EC 2.7.8.5
   CDP-1,2-ditetradec-7-enoylglycerol + Glycerol 3-phosphate → CMP + H+ + Phosphatidylglycerophosphate (ditetradec-7-enoyl, n-C14:1)  (cytosol)
   Genes: SMU66_RS05790 or WP_002262451.1

89. phosphatidylglycerol phosphate phosphatase (n-C14:1), EC 3.1.3.27
   H2O + Phosphatidylglycerophosphate (ditetradec-7-enoyl, n-C14:1) → Phosphatidylglycerol (ditetradec-7-enoyl, n-C14:1) + phosphate  (cytosol)
   Genes: SMU66_RS09260

90. diacylglycerol kinase (n-C16:0), EC 2.7.1.107
   1,2-Diacyl-sn-glycerol (dihexadecanoyl, n-C16:0) + ATP → ADP + H+ + 1,2-dihexadecanoyl-sn-glycerol 3-phosphate  (cytosol)
   Genes: SMU66_RS04160 or I6L88_RS02015

91. diacylglycerol kinase (n-C16:1), EC 2.7.1.107
   1,2-Diacyl-sn-glycerol (dihexadec-9-enoyl, n-C16:1) + ATP → ADP + H+ + 1,2-dihexadec-9-enoyl-sn-glycerol 3-phosphate  (cytosol)
   Genes: SMU66_RS04160 or I6L88_RS02015

92. CDP-diacylglycerol synthetase (n-C16:1), EC 2.7.7.41
   CTP + H+ + 1,2-dihexadec-9-enoyl-sn-glycerol 3-phosphate → CDP-1,2-dihexadec-9-enoylglycerol + Diphosphate  (cytosol)
   Genes: SMU66_RS00215 or I6L88_RS00795

93. Phosphatidylglycerol synthase (n-C16:1), EC 2.7.8.5
   CDP-1,2-dihexadec-9-enoylglycerol + Glycerol 3-phosphate → CMP + H+ + Phosphatidylglycerophosphate (dihexadec-9-enoyl, n-C16:1)  (cytosol)
   Genes: WP_002262451.1 or SMU66_RS05790

94. phosphatidylglycerol phosphate phosphatase (n-C16:1), EC 3.1.3.27
   H2O + Phosphatidylglycerophosphate (dihexadec-9-enoyl, n-C16:1) → Phosphatidylglycerol (dihexadec-9-enoyl, n-C16:1) + phosphate  (cytosol)
   Genes: SMU66_RS09260

95. diacylglycerol kinase (n-C18:1), EC 2.7.1.107
   1,2-Diacyl-sn-glycerol (dioctadec-11-enoyl, n-C18:1) + ATP → ADP + H+ + 1,2-dioctadec-11-enoyl-sn-glycerol 3-phosphate  (cytosol)
   Genes: SMU66_RS04160 or I6L88_RS02015

96. CDP-diacylglycerol synthetase (n-C18:1), EC 2.7.7.41
   CTP + H+ + 1,2-dioctadec-11-enoyl-sn-glycerol 3-phosphate → CDP-1,2-dioctadec-11-enoylglycerol + Diphosphate  (cytosol)
   Genes: SMU66_RS00215 or I6L88_RS00795

97. Phosphatidylglycerol synthase (n-C18:1), EC 2.7.8.5
   CDP-1,2-dioctadec-11-enoylglycerol + Glycerol 3-phosphate → CMP + H+ + Phosphatidylglycerophosphate (dioctadec-11-enoyl, n-C18:1)  (cytosol)
   Genes: WP_002262451.1 or SMU66_RS05790

98. phosphatidylglycerol phosphate phosphatase (n-C18:1), EC 3.1.3.27
   H2O + Phosphatidylglycerophosphate (dioctadec-11-enoyl, n-C18:1) → Phosphatidylglycerol (dioctadec-11-enoyl, n-C18:1) + phosphate  (cytosol)
   Genes: SMU66_RS09260

99. Ethanolamine-Phosphate Cytidylyltransferase, EC 2.7.7.14
   (2-Aminoethyl)phosphonate + CTP + H+ → CMP-2-aminoethylphosphonate + Diphosphate  (cytosol)
   Genes: SMU66_RS09030

100. Glycerophosphodiester Phosphodiesterase (Glycerophosphocholine), EC 3.1.4.2, 3.1.4.46
   sn-Glycero-3-phosphocholine + H2O → Choline + Glycerol 3-phosphate + H+  (cytosol)
   Genes: SMU66_RS06655 or SMU66_RS05000 or WP_002284464.1

101. Choline dehydrogenase (NADP)
   Choline + NADP+ ⇌ betaine aldehyde + H+ + NADPH  (cytosol)
   Genes: SMU66_RS03395 or SMU66_RS02950

102. Choline Kinase, EC 2.7.1.32
   ATP + Choline → ADP + choline phosphate(1-) + H+  (cytosol)
   Genes: SMU66_RS01590 or WP_002284868.1

103. glycerol-3-phosphate acyltransferase (C12:0), EC 2.3.1.15
   Dodecanoyl-ACP (n-C12:0ACP) + Glycerol 3-phosphate → 1-acyl-sn-glycerol 3-phosphate(2-) + acyl carrier protein  (cytosol)
   Genes: WP_002268210.1 or (SMU66_RS07905 and SMU66_RS05955)

104. 1-tetradecanoyl-sn-glycerol 3-phosphate O-acyltransferase (n-C12:0), EC 2.3.1.51
   1-acyl-sn-glycerol 3-phosphate(2-) + Dodecanoyl-ACP (n-C12:0ACP) → acyl carrier protein + 1,2-didodecanoyl-sn-glycerol 3-phosphate  (cytosol)
   Genes: SMU66_RS00920 or I6L88_RS06015

105. glycerol-3-phosphate acyltransferase (C14:0), EC 2.3.1.15
   Glycerol 3-phosphate + Myristoyl-ACP (n-C14:0ACP) → 1-tetradecanoyl-sn-glycerol 3-phosphate + acyl carrier protein  (cytosol)
   Genes: WP_002268210.1 or (SMU66_RS05955 and SMU66_RS07905)

106. 1-tetradecanoyl-sn-glycerol 3-phosphate O-acyltransferase (n-C14:0), EC 2.3.1.51
   1-tetradecanoyl-sn-glycerol 3-phosphate + Myristoyl-ACP (n-C14:0ACP) → acyl carrier protein + 1,2-ditetradecanoyl-sn-glycerol 3-phosphate  (cytosol)
   Genes: SMU66_RS00920 or I6L88_RS06015

107. glycerol-3-phosphate acyltransferase (C14:1), EC 2.3.1.15
   Glycerol 3-phosphate + cis-tetradec-7-enoyl-[acyl-carrier protein] (n-C14:1) → 1-tetradec-7-enoyl-sn-glycerol 3-phosphate + acyl carrier protein  (cytosol)
   Genes: WP_002268210.1 or (SMU66_RS05955 and SMU66_RS07905)

108. 1-tetradec-7-enoyl-sn-glycerol 3-phosphate O-acyltransferase (n-C14:1), EC 2.3.1.51
   1-tetradec-7-enoyl-sn-glycerol 3-phosphate + cis-tetradec-7-enoyl-[acyl-carrier protein] (n-C14:1) → acyl carrier protein + 1,2-ditetradec-7-enoyl-sn-glycerol 3-phosphate  (cytosol)
   Genes: SMU66_RS00920 or I6L88_RS06015

109. glycerol-3-phosphate acyltransferase (C16:0), EC 2.3.1.15
   Glycerol 3-phosphate + Palmitoyl-ACP (n-C16:0ACP) → 1-hexadecanoyl-sn-glycerol 3-phosphate + acyl carrier protein  (cytosol)
   Genes: WP_002268210.1 or (SMU66_RS05955 and SMU66_RS07905)

110. 1-hexadecanoyl-sn-glycerol 3-phosphate O-acyltransferase (n-C16:0), EC 2.3.1.51
   1-hexadecanoyl-sn-glycerol 3-phosphate + Palmitoyl-ACP (n-C16:0ACP) → acyl carrier protein + 1,2-dihexadecanoyl-sn-glycerol 3-phosphate  (cytosol)
   Genes: I6L88_RS06015 or SMU66_RS00920

111. glycerol-3-phosphate acyltransferase (C16:1), EC 2.3.1.15
   Glycerol 3-phosphate + cis-hexadec-9-enoyl-[acyl-carrier protein] (n-C16:1) → 1-hexadec-9-enoyl-sn-glycerol 3-phosphate + acyl carrier protein  (cytosol)
   Genes: WP_002268210.1 or (SMU66_RS05955 and SMU66_RS07905)

112. 1-hexadec-7-enoyl-sn-glycerol 3-phosphate O-acyltransferase (n-C16:1), EC 2.3.1.51
   1-hexadec-9-enoyl-sn-glycerol 3-phosphate + cis-hexadec-9-enoyl-[acyl-carrier protein] (n-C16:1) → acyl carrier protein + 1,2-dihexadec-9-enoyl-sn-glycerol 3-phosphate  (cytosol)
   Genes: I6L88_RS06015 or SMU66_RS00920

113. glycerol-3-phosphate acyltransferase (C18:0), EC 2.3.1.15
   Glycerol 3-phosphate + Octadecanoyl-ACP (n-C18:0ACP) → 1-octadecanoyl-sn-glycerol 3-phosphate + acyl carrier protein  (cytosol)
   Genes: WP_002268210.1 or (SMU66_RS05955 and SMU66_RS07905)

114. 1-octadecanoyl-sn-glycerol 3-phosphate O-acyltransferase (n-C18:0), EC 2.3.1.51
   1-octadecanoyl-sn-glycerol 3-phosphate + Octadecanoyl-ACP (n-C18:0ACP) → acyl carrier protein + 1,2-dioctadecanoyl-sn-glycerol 3-phosphate  (cytosol)
   Genes: SMU66_RS00920 or I6L88_RS06015

115. glycerol-3-phosphate acyltransferase (C18:1), EC 2.3.1.15
   Glycerol 3-phosphate + cis-octadec-11-enoyl-[acyl-carrier protein] (n-C18:1) → 1-octadec-11-enoyl-sn-glycerol 3-phosphate + acyl carrier protein  (cytosol)
   Genes: WP_002268210.1 or (SMU66_RS05955 and SMU66_RS07905)

116. 1-octadec-7-enoyl-sn-glycerol 3-phosphate O-acyltransferase (n-C18:1), EC 2.3.1.51
   1-octadec-11-enoyl-sn-glycerol 3-phosphate + cis-octadec-11-enoyl-[acyl-carrier protein] (n-C18:1) → acyl carrier protein + 1,2-dioctadec-11-enoyl-sn-glycerol 3-phosphate  (cytosol)
   Genes: SMU66_RS00920 or I6L88_RS06015

117. glycerol-3-phosphate cytidylyltransferase, EC 2.7.7.39
   CTP + Glycerol 3-phosphate + H+ → CDPglycerol + Diphosphate  (cytosol)

118. Glycerol-3-Phosphate Dehydrogenase (NAD), EC 1.1.1.94
   Glycerol 3-phosphate + NAD+ ⇌ Dihydroxyacetone phosphate + H+ + NADH  (cytosol)
   Genes: SMU66_RS06940 or SMU66_RS06940

119. Alkaline Phosphatase, EC 3.1.3.1
   Dihydroxyacetone phosphate + H2O → glycerone + phosphate  (cytosol)
   Genes: I6L88_RS05345

120. Acyl-CoA:glycerone-phosphate O-acyltransferase
   Acyl coenzyme A + Dihydroxyacetone phosphate ⇌ 1-acylglycerone 3-phosphate(2-) + CoA + H+  (cytosol)
   Genes: SMU66_RS08115 or WP_002265202.1

121. glycerol-3-phosphate dehydrogenase (NADP), EC 1.1.1.94
   Glycerol 3-phosphate + NADP+ → Dihydroxyacetone phosphate + H+ + NADPH  (cytosol)
   Genes: SMU66_RS06940 or SMU66_RS06940

122. Glycerophosphodiester phosphodiesterase (Glycerophosphoethanolamine), EC 3.1.4.46
   sn-Glycero-3-phosphoethanolamine + H2O → Ethanolamine + Glycerol 3-phosphate + H+  (cytosol)
   Genes: SMU66_RS06655 or WP_002284464.1 or SMU66_RS05000

123. Glycerophosphodiester phosphodiesterase (Glycerophosphoglycerol), EC 3.1.4.46
   Glycerophosphoglycerol + H2O → Glycerol 3-phosphate + Glycerol + H+  (cytosol)
   Genes: WP_002284464.1 or SMU66_RS05000 or SMU66_RS06655

124. anteisopentadecanoyl-Diacylglycerol kinase, EC 2.7.1.107
   1,2-Dianteisopentadecanoyl-sn-glycerol + ATP → ADP + H+ + 1,2-dianteisopentadecanoyl-sn-glycerol 3-phosphate (12-methyl-tetradecanoyl, anteiso-C15)  (cytosol)
   Genes: I6L88_RS02015 or SMU66_RS04160

125. isohexadecanoyl-Diacylglycerol kinase, EC 2.7.1.107
   1,2-Diisohexadecanoyl-sn-glycerol + ATP → ADP + H+ + 1,2-diisohexadecanoyl-sn-glycerol 3-phosphate (14-methyl-pentadecanoyl, iso-C16)  (cytosol)
   Genes: I6L88_RS02015 or SMU66_RS04160

126. isopentadecanoyl-Diacylglycerol kinase, EC 2.7.1.107
   1,2-Diisopentadecanoyl-sn-glycerol + ATP → ADP + H+ + 1,2-diisopentadecanoyl-sn-glycerol 3-phosphate (13-methyl-tetradecanoyl, iso-C15)  (cytosol)
   Genes: SMU66_RS04160 or I6L88_RS02015

127. isotetradecanoyl-Diacylglycerol kinase, EC 2.7.1.107
   1,2-Diisotetradecanoyl-sn-glycerol + ATP → ADP + H+ + 1,2-diisotetradecanoyl-sn-glycerol 3-phosphate (12-methyl-tridecanoyl, iso-C14)  (cytosol)
   Genes: SMU66_RS04160 or I6L88_RS02015

128. Lysolecithin 2,3-acylmutase
   2-Acyl-Sn-Glycero-3-Phosphocholine ⇌ lysophosphatidylcholine  (cytosol)
   Genes: WP_002284312.1 or SMU66_RS08285

129. Phosphoethanolamine Cytidyltransferase, EC 2.7.7.14
   CTP + O-phosphonatoethanaminium(1-) + H+ → CDP-ethanolamine(1-) + Diphosphate  (cytosol)
   Genes: SMU66_RS09030

130. Alkyl Acylglycerol Phosphoethanolamine Transferase
   1-alkyl 2-acylglycerol + CDP-ethanolamine(1-) + H+ → 1-alkyl 2-acylglycerol 3-phosphoethanolamine + CMP + H2O  (cytosol)
   Genes: SMU66_RS01830 or WP_002269707.1

Genes: SMU66_RS07610, SMU66_RS07605, SMU66_RS07615, WP_002284376.1, SMU66_RS07630, WP_002284784.1, SMU66_RS02510, I6L88_RS06015, SMU66_RS00920, SMU66_RS01830, WP_002269707.1, I6L88_RS05345, 857131.3.693.peg, SMU66_RS03395, SMU66_RS02950, SMU66_RS01590, WP_002284868.1, SMU66_RS08830, I6L88_RS02015, SMU66_RS04160, SMU66_RS00215, I6L88_RS00795, SMU66_RS09030, WP_002268210.1, SMU66_RS07905, SMU66_RS05955, SMU66_RS06940, SMU66_RS05095, WP_002267044.1, SMU66_RS07735, WP_002284583.1, SMU66_RS06655, SMU66_RS05000, WP_002284464.1, SMU66_RS08115, WP_002265202.1, WP_002284312.1, SMU66_RS08285, SMU66_RS09260, SMU66_RS05790, WP_002262451.1

Subsystem: Glycerophospholipid metabolism